Drum (TANG-Wentao/SRP_MetabolicModel): Pentose phosphate pathway
Organism: an organism or community that the file does not name
4 reactions and 3 genes.
The model file names no subsystems; reactions are grouped by the subsystem or pathway that their identifiers have in BiGG, VMH, KEGG or MetaCyc, so a group may be only a fragment of its pathway.

1. Sedoheptulose-7-phosphate:D-glyceraldehyde-3-phosphate glycolaldehyde transferase, EC 2.2.1.1
   Sedoheptulose7-phosphate + Glyceraldehyde3-phosphate <=> ribose-5-phosphate + D-Xylulose5-phosphate  (cytosol)
   Genes: DESRU_RS18270
   Rhea 10511; KEGG R01641; MetaNetX MNXR107105

2. ATP:D-ribose-5-phosphate diphosphotransferase, EC 2.7.6.1
   ATP + ribose-5-phosphate <=> H+ + PRPP + AMP  (cytosol)
   Genes: DESRU_RS00870
   Rhea 15612; KEGG R01049; MetaNetX MNXR106802

3. D-ribose-5-phosphate aldose-ketose-isomerase, EC 5.3.1.6
   ribose-5-phosphate <=> D-Ribulose5-phosphate  (cytosol)
   Rhea 14660; KEGG R01056; MetaNetX MNXR106809

4. D-Ribulose-5-phosphate 3-epimerase, EC 5.1.3.1
   D-Ribulose5-phosphate <=> D-Xylulose5-phosphate  (cytosol)
   Genes: DESRU_RS11625
   Rhea 13680; KEGG R01529; MetaNetX MNXR104083

Genes: DESRU_RS00870, DESRU_RS11625, DESRU_RS18270